Taurine and hypotaurine metabolism in Lactobacillus buchneri (strain NRRL B-30929)
Subsystem of Path2Models BMID000000141362, a genome-scale metabolic model of Lactobacillus buchneri (strain NRRL B-30929). It holds 5 reactions and 8 genes.
The model assigns no subsystems; reactions are grouped by the KEGG pathway of their KEGG reaction, so a group may be only a fragment of its pathway. Arrows are two-way because the pipeline did not curate directions.

1. acetyl-CoA:phosphate acetyltransferase (MNXR4502_i), EC 2.3.1.8
   CoA + acetyl phosphate(2-) <=> acetyl-CoA(4-) + phosphate  (intracellular)
   Genes: Lbuc_1307 or MetaCyc_GJNY_1361_MONOMER
   KEGG R00230

2. 3-Sulfo-L-alanine carboxy-lyase (taurine-forming) (MNXR3211_i), EC 4.1.1.-, 4.1.1.15, 4.1.1.29
   H(+) + L-cysteate(1-) <=> CO(2) + taurine  (intracellular)
   Genes: Lbuc_0100
   KEGG R01682

3. 3-Sulfino-L-alanine carboxy-lyase (MNXR215_i), EC 4.1.1.15, 4.1.1.29
   H(+) + 3-sulfino-L-alanine <=> CO(2) + hypotaurine zwitterion  (intracellular)
   Genes: Lbuc_0100
   KEGG R02466

4. ATP:acetate phosphotransferase (MNXR390_i), EC 2.7.2.1, 2.7.2.15
   acetyl phosphate(2-) + ADP <=> acetate + ATP  (intracellular)
   Genes: Lbuc_0952 or Lbuc_2105 or MetaCyc_GJNY_1000_MONOMER or MetaCyc_GJNY_2182_MONOMER
   KEGG R00315

5. L-glutamate:NAD+ oxidoreductase (deaminating) (MNXR32818_i), EC 1.4.1.2, 1.4.1.3, 1.4.1.4
   H2O + NAD(+) + L-glutamate <=> H(+) + NADH(2-) + NH4(+) + 2-oxoglutarate  (intracellular)
   Genes: Lbuc_0172
   KEGG R00243